SRR9219867.asm1 (Gibbons-Lab/2021_microbiome_course_data): Reactions with no subsystem
Organism: an organism or community that the file does not name
54 reactions and 49 genes.

reaction | equation | compartment | EC | gene rule | PMID
AALDH: Aryl alcohol dehydrogenase | NADH + Phenylacetaldehyde <=> NAD+ + Phenylethyl alcohol | cytosol | - | k141_151_10 | -
ACOAD4: Acyl-CoA dehydrogenase (decanoyl-CoA) | Decanoyl-CoA (n-C10:0CoA) + NAD+ => Trans-Dec-2-enoyl-CoA + H+ + NADH | cytosol | 1.3.99.3 | k141_233_80 | -
ACOAD5: Acyl-CoA dehydrogenase (dodecanoyl-CoA) | Dodecanoyl-CoA (n-C12:0CoA) + NAD+ => Trans-Dodec-2-enoyl-CoA + H+ + NADH | cytosol | - | k141_233_80 | -
ACONTa_1: Aconitase I | Citrate <=> Cis-Aconitate + H2O | cytosol | - | k141_256_19 | -
ACONTb_1: Aconitase II | Cis-Aconitate + H2O <=> Isocitrate | cytosol | - | k141_256_19 | -
ADSELR: Phosphoadenylyl selenate reductase  thioredoxin | 3'-Phosphoadenylylselenate + Reduced thioredoxin => 2 H+ + Adenosine 3',5'-bisphosphate + Selenite + Oxidized thioredoxin | cytosol | - | k141_228_16 or k141_276_63 or k141_84_16 | -
AIRCra: Phosphoribosylaminoimidazole carboxylase | 5-amino-1-(5-phospho-D-ribosyl)imidazole + ATP + CO2 + H2O => 5-Carboxyamino-1-(5-phospho-D-ribosyl)imidazole + ADP + 2 H+ + Phosphate | cytosol | - | k141_90_11 | -
AIRCrb: Phosphoribosylaminoimidazole carboxymutase | 5-Carboxyamino-1-(5-phospho-D-ribosyl)imidazole => 5-amino-1-(5-phospho-D-ribosyl)imidazole-4-carboxylate | cytosol | - | k141_90_10 | -
ANSN: Anthranilate synthase (NH3) | Chorismate + Ammonia => Anthranilate + H2O + Pyruvate | cytosol | - | k141_187_23 and k141_247_7 | -
ACLSa_1: Pyruvate acetaldehydetransferase (decarboxylating) | 2 H+ + Pyruvate + Thiamine diphosphate => 2-(alpha-Hydroxyethyl)thiamine diphosphate + CO2 | cytosol | - | k141_163_3 and k141_282_33 and k141_282_34 | -
ACHBS2: 2-aceto-2-hydroxybutanoate synthase | 2-(alpha-Hydroxyethyl)thiamine diphosphate + 2-Oxobutanoate => (S)-2-Aceto-2-hydroxybutanoate + H+ + Thiamine diphosphate | cytosol | - | k141_163_3 and k141_282_33 and k141_282_34 | -
PDC | 2-(alpha-Hydroxyethyl)thiamine diphosphate <=> Acetaldehyde + Thiamine diphosphate | cytosol | - | - | -
Growth: Biomass reaction | 0.000223 10-Formyltetrahydrofolate + 0.513689 L-Alanine + 0.000223 S-Adenosyl-L-methionine + 0.295792 L-Arginine + 0.241055 L-Asparagine + 0.241055 L-Aspartate + 54.1248 ATP + 0.005205 Calcium + 0.005205 Chloride + 0.000576 CoA + 0.0001 Co2+ + 0.133508 CTP + 0.000709 Copper + 0.09158 L-Cysteine + 0.026166 DATP + 0.027017 DCTP + 0.027017 DGTP + 0.026166 DTTP + 0.000223 FAD + 0.006715 Fe2+ + 0.007808 Iron (Fe3+) + 0.26316 L-Glutamine + 0.26316 L-Glutamate + 0.612638 Glycine + 0.215096 GTP + 48.6015 H2O + 0.094738 L-Histidine + 0.290529 L-Isoleucine + 0.195193 Potassium + 0.450531 L-Leucine + 0.343161 L-Lysine + 0.153686 L-Methionine + 0.008675 Magnesium + 0.000223 5,10-Methylenetetrahydrofolate + 0.000691 Manganese + 0.0001 Menaquinol 8 + 0.001831 NAD+ + 0.000447 NADP+ + 0.185265 L-Phenylalanine + 0.221055 L-Proline + 0.000223 Pyridoxal 5'-phosphate + 0.000223 Riboflavin C17H20N4O6 + 0.215792 L-Serine + 0.004338 Sulfate + 0.000223 5,6,7,8-Tetrahydrofolate + 0.000223 Thiamine diphosphate + 0.253687 L-Threonine + 0.056843 L-Tryptophan + 0.137896 L-Tyrosine + 0.1 Undecaprenyl-diphospho-N-acetylmuramoyl-(N-acetylglucosamine)-L-ala-D-glu-meso-2,6-diaminopimeloyl-D-ala-D-ala + 0.144104 UTP + 0.423162 L-Valine + 0.000341 Zinc => 53.95 ADP + 53.95 H+ + 53.9457 Phosphate + 0.773903 Diphosphate | cytosol | - | - | -
ACLSb_1: Acetolactate synthase | 2-(alpha-Hydroxyethyl)thiamine diphosphate + Pyruvate => (S)-2-Acetolactate + H+ + Thiamine diphosphate | cytosol | - | k141_163_3 and k141_282_33 and k141_282_34 | -
ALAD_L2: L-alanine dehydrogenase | 2 H+ + NADH + Ammonia + Pyruvate => L-Alanine + H2O + NAD+ | cytosol | - | k141_124_9 | -
ASNN_1: L-asparaginase | L-Asparagine + H2O => L-Aspartate + H+ + Ammonia | cytosol | - | k141_203_51 | -
ASPO5_2: L-aspartate oxidase (deaminating; oxaloacetate) | L-Aspartate + H2O + O2 => Hydrogen peroxide + H+ + Ammonia + Oxaloacetate | cytosol | - | k141_276_55 | -
CATpp: Catalase  periplasm | 2 Hydrogen peroxide => 2 H2O + O2 | periplasm | - | k141_88_40 | -
CBMK4: Carbamate kinase | ATP + CO2 + Ammonia => ADP + Carbamoyl phosphate + H+ | cytosol | - | k141_90_12 | -
CTPS1_2: CTP synthase (NH3) | ATP + Ammonia + UTP => ADP + CTP + H+ + Phosphate | cytosol | - | k141_273_96 | -
DHMPTRx: Dihydromonapterin reductase | Dihydromonapterin + H+ + NADH => NAD+ + Tetrahydromonapterin | cytosol | - | k141_143_4 | -
DHPPDA_2: Diaminohydroxyphosphoribosylaminopyrimidine deaminase | 2 5 Diamino 6 hydroxy 4 5 phosphoribosylamino pyrimidine + H2O => 5-Amino-6-(5'-phosphoribosylamino)uracil + Ammonia | cytosol | - | k141_198_33 | -
FGFT | N2-Formyl-N1-(5-phospho-D-ribosyl)glycinamide + 2 H+ + 5,6,7,8-Tetrahydrofolate => N1-(5-Phospho-D-ribosyl)glycinamide + H2O + 5,10-Methenyltetrahydrofolate | cytosol | - | k141_134_43 or k141_88_156 | -
FLDR: Flavodoxin reductase (NADPH) | Flavodoxin (oxidized) - obsolete + H+ + NADPH => Flavodoxin (reduced) - obsolete + NADP+ | cytosol | 1.19.1.1 | (k141_105_30 and k141_5_26) or (k141_262_39 and k141_5_26) | -
H2CO3D2: Carboxylic acid dissociation | H+ + Bicarbonate <=> Carbonic acid | cytosol | - | none (spontaneous) | -
HISTDa_1: Histidinol dehydrogenase | L-Histidinol + NAD+ => 2 H+ + L-Histidinal + NADH | cytosol | - | k141_190_71 | -
HISTDb_1: Histidinal dehydrogenase | H2O + L-Histidinal + NAD+ => H+ + L-Histidine + NADH | cytosol | - | k141_190_71 | -
HMBS_1: Hydroxymethylbilane synthase | H2O + 4 Porphobilinogen => 4 H+ + Hydroxymethylbilane + 4 Ammonia | cytosol | - | k141_84_38 | -
MALLAC: Malolactic enzyme | H+ + L-Malate => CO2 + L-Lactate | cytosol | - | k141_151_11 | -
MECDPDH3_syn: 2C-methyl-D-erythritol 2,4 cyclodiphosphate dehydratase (FRDX) | 2-C-methyl-D-erythritol 2,4-cyclodiphosphate + 2 Reduced ferredoxin + H+ => 2 Oxidized ferredoxin + 1-hydroxy-2-methyl-2-(E)-butenyl 4-diphosphate + H2O | cytosol | - | k141_134_62 | -
NADHPO: NADH peroxidase | Hydrogen peroxide + H+ + NADH => 2 H2O + NAD+ | cytosol | 1.11.1.1 | k141_79_50 or (k141_197_21 and k141_197_22) | -
NOX: NADH oxidase | H+ + NADH + O2 => Hydrogen peroxide + NAD+ | cytosol | 1.6.3.1, 1.6.3.3 | k141_197_21 or k141_2_2 or k141_79_50 | -
PPTHpp: Phosphonate hydrogenase (periplasm) | H2O + Phosphonate => Hydrogen + Phosphate | periplasm | - | k141_222_35 | -
PREN: Prenyl transferase | Farnesyl diphosphate + 4 Isopentenyl diphosphate => All-trans-Heptaprenyl diphosphate + 4 Diphosphate | cytosol | - | k141_63_36 | -
THRD_L_1: L-threonine deaminase | L-Threonine => 2-Oxobutanoate + H+ + Ammonia | cytosol | - | k141_84_8 | -
TMDK2: Thymidine kinase GTPThymidine | GTP + Thymidine => DTMP + GDP + H+ | cytosol | - | k141_40_1 | -
TRPS3_1: Tryptophan synthase | C'-(3-Indolyl)-glycerol 3-phosphate => Glyceraldehyde 3-phosphate + Indole | cytosol | - | k141_247_3 and k141_247_4 | -
TRPS2_1: Tryptophan synthase | Indole + L-Serine <=> H2O + L-Tryptophan | cytosol | - | k141_247_3 and k141_247_4 | -
araphe3: Aromatic amino acid aminotransferase phenylalanine | Indolepyruvate + L-Phenylalanine <=> Phenylpyruvate + L-Tryptophan | cytosol | - | k141_197_27 | -
araphe1: Aromatic amino acid aminotransferase phenylalanine | 4-Methyl-2-oxopentanoate + L-Phenylalanine <=> L-Leucine + Phenylpyruvate | cytosol | - | k141_197_27 | -
aratry1: Aromatic amino acid aminotransferase tryptophan | 4-Methyl-2-oxopentanoate + L-Tryptophan <=> Indolepyruvate + L-Leucine | cytosol | - | k141_197_27 | -
aratry2: Aromatic amino acid aminotransferase tryptophan | (S)-3-Methyl-2-oxopentanoate + L-Tryptophan <=> L-Isoleucine + Indolepyruvate | cytosol | - | k141_197_27 | -
araphe2: Aromatic amino acid aminotransferase phenylalanine | (S)-3-Methyl-2-oxopentanoate + L-Phenylalanine <=> L-Isoleucine + Phenylpyruvate | cytosol | - | k141_197_27 | -
aratyr2: Aromatic amino acid aminotransferase tyrosine | (S)-3-Methyl-2-oxopentanoate + L-Tyrosine <=> 3-(4-Hydroxyphenyl)pyruvate + L-Isoleucine | cytosol | - | k141_197_27 | -
aratyr1: Aromatic amino acid aminotransferase tyrosine | 4-Methyl-2-oxopentanoate + L-Tyrosine <=> 3-(4-Hydroxyphenyl)pyruvate + L-Leucine | cytosol | - | k141_197_27 | -
aratyr3: Aromatic amino acid aminotransferase tyrosine | Phenylpyruvate + L-Tyrosine <=> 3-(4-Hydroxyphenyl)pyruvate + L-Phenylalanine | cytosol | - | k141_197_27 | -
aratyr4: Aromatic amino acid aminotransferase tyrosine | Indolepyruvate + L-Tyrosine <=> 3-(4-Hydroxyphenyl)pyruvate + L-Tryptophan | cytosol | - | k141_197_27 | -
ADSELR2: Phosphoadenylyl selenate reductase  glutaredoxin | 3'-Phosphoadenylylselenate + Glutaredoxin (reduced) => Glutaredoxin (oxidized) + 2 H+ + Adenosine 3',5'-bisphosphate + Selenite | cytosol | - | k141_277_53 | -
GRXR: Glutaredoxin reductase | Glutaredoxin (oxidized) + 2 Reduced glutathione => Glutaredoxin (reduced) + Oxidized glutathione | cytosol | 1.8.4.2 | k141_203_28 or k141_225_81 or k141_234_41 or k141_277_53 | -
GLNS_1: Glutamine synthetase | ATP + L-Glutamate + Ammonia => ADP + L-Glutamine + Phosphate | cytosol | - | k141_226_29 | -
GLUN_1: Glutaminase | L-Glutamine + H2O => L-Glutamate + H+ + Ammonia | cytosol | - | k141_272_15 | -
GLUTRS_2: Glutamyl tRNA synthetase | ATP + L-Glutamate + TRNA (Glu) => AMP + L-Glutamyl-tRNA(Glu) + Diphosphate | cytosol | - | k141_267_1 | -
GOR1: Glycine oxidoreductase (NADH) | Glyoxylate + 2 H+ + NADH + Ammonia => Glycine + H2O + NAD+ | cytosol | - | k141_124_9 | -
GOX: Glycine oxidase | Glycine + H2O + O2 => Glyoxylate + Hydrogen peroxide + H+ + Ammonia | cytosol | - | k141_153_11 | -

Genes: k141_151_10, k141_163_3, k141_282_33, k141_282_34, k141_233_80, k141_256_19, k141_228_16, k141_276_63, k141_84_16, k141_277_53, k141_90_11, k141_90_10, k141_124_9, k141_187_23, k141_247_7, k141_203_51, k141_276_55, k141_88_40, k141_90_12, k141_273_96, k141_143_4, k141_198_33, k141_134_43, k141_88_156, k141_105_30, k141_5_26, k141_262_39, k141_226_29, k141_272_15, k141_267_1, k141_153_11, k141_203_28, k141_225_81, k141_234_41, k141_190_71, k141_84_38, k141_151_11, k141_134_62, k141_79_50, k141_197_21, k141_197_22, k141_2_2, k141_222_35, k141_63_36, k141_84_8, k141_40_1, k141_247_3, k141_247_4, k141_197_27